Taurine and hypotaurine metabolism - Burkholderia pseudomallei NAU35A-3
KEGG pathway bpsa00430
Organism: Burkholderia pseudomallei NAU35A-3 (Prokaryotes > Bacteria > Betaproteobacteria > Burkholderia)
Derived from the reference map by orthology, which does not show that the pathway is active here.
Class: Metabolism > Metabolism of other amino acids

Phosphate acetyltransferase-acetate kinase pathway, acetyl-CoA => acetate (module M00579, complete in this genome)
(1) Acetyl-CoA <=> Acetyl phosphate. Acetyl-CoA + Orthophosphate <=> CoA + Acetyl phosphate (R00230, EC 2.3.1.8). Catalysed by phosphate acetyltransferase: BBU_4053.
(2) Acetyl phosphate <=> Acetate. ATP + Acetate <=> ADP + Acetyl phosphate (R00315, EC 2.7.2.1). Catalysed by acetate kinase: ackA (BBU_4052).

Further reactions
Taurine => 5-L-Glutamyl-taurine. (5-L-Glutamyl)-peptide + Taurine <=> Peptide + 5-L-Glutamyl-taurine (R01687, EC 2.3.2.2). Catalysed by gamma-glutamyltranspeptidase / glutathione hydrolase: BBU_1459, ggt (BBU_1707), ggt (BBU_4761).
Taurine => Aminoacetaldehyde + Sulfite. Taurine + 2-Oxoglutarate + Oxygen <=> Sulfite + Aminoacetaldehyde + Succinate + CO2 (R05320, EC 1.14.11.17). Catalysed by taurine dioxygenase: tauD (BBU_4458).
L-Alanine <=> Pyruvate. L-Alanine + NAD+ + H2O <=> Pyruvate + Ammonia + NADH + H+ (R00396, EC 1.4.1.1). Catalysed by alanine dehydrogenase: ald (BBU_4974).

Modules complete in this genome
Phosphate acetyltransferase-acetate kinase pathway, acetyl-CoA => acetate (M00579)
